One subsystem of AGORA2 Escherichia coli P0298942 1, a genome-scale metabolic model of Escherichia coli P0298942 1, version 2.01: 1147 reactions (part 5 of 6).

- Misonidazole [extracellular space] <=> Misonidazole [periplasm]. Misonidazole diffusion extracellular to periplasm, no gene assigned.
- Menaquinone 8 [cytosol] <=> Menaquinone 8 [periplasm]. Menaquinone Secretion/ Uptake (Menaquinone 8), periplasmatic, no gene assigned.
- Menaquinone 8 [extracellular space] <=> Menaquinone 8 [periplasm]. Menaquinone 8 diffusion extracellular to periplasm, no gene assigned.
- Mn2+ [extracellular space] <=> Mn2+ [periplasm]. Mn2+ diffusion extracellular to periplasm, no gene assigned.
- H+ [periplasm] + Mn2+ [periplasm] => H+ [cytosol] + Mn2+ [cytosol]. manganese transport in via proton symport, periplasmatic, no gene assigned.
- D-Mannitol [extracellular space] <=> D-Mannitol [periplasm]. D-Mannitol diffusion extracellular to periplasm, no gene assigned.
- D-Mannitol [periplasm] + Phosphoenolpyruvate [cytosol] => D-Mannitol 1-phosphate [cytosol] + Pyruvate [cytosol]. mannitol transport via PEP:Pyr PTS, periplasmatic, no gene assigned.
- 3-(n-Morpholino)Propanesulfonic Acid [extracellular space] <=> 3-(n-Morpholino)Propanesulfonic Acid [periplasm]. 3-(n-Morpholino)Propanesulfonic Acid diffusion extracellular to periplasm, no gene assigned.
- ATP [cytosol] + H2O [cytosol] + 3-(n-Morpholino)Propanesulfonic Acid [periplasm] => ADP [cytosol] + H+ [cytosol] + 3-(n-Morpholino)Propanesulfonic Acid [cytosol] + phosphate [cytosol]. MOPS transport via ABC system, periplasmatic, no gene assigned.
- Menaquinone 7 [cytosol] => Menaquinone 7 [periplasm]. Menaquinone 7 secretion, periplasmatic, no gene assigned.
- Menaquinone 7 [extracellular space] <=> Menaquinone 7 [periplasm]. Menaquinone 7 diffusion extracellular to periplasm, no gene assigned.
- Morphine 3-Glucuronide [extracellular space] <=> Morphine 3-Glucuronide [periplasm]. Morphine 3-Glucuronide diffusion extracellular to periplasm, no gene assigned.
- H+ [periplasm] + Morphine 3-Glucuronide [periplasm] => H+ [cytosol] + Morphine 3-Glucuronide [cytosol]. Glucuronate transport in via proton symport Morphine 3-Glucuronide, periplasmatic, no gene assigned.
- Morphine 6-Glucuronide [extracellular space] <=> Morphine 6-Glucuronide [periplasm]. Morphine 6-Glucuronide diffusion extracellular to periplasm, no gene assigned.
- H+ [periplasm] + Morphine 6-Glucuronide [periplasm] => H+ [cytosol] + Morphine 6-Glucuronide [cytosol]. Glucuronate transport in via proton symport Morphine 6-Glucuronide, periplasmatic, no gene assigned.
- Morphine [cytosol] => Morphine [periplasm]. beta-glucuronidase reaction product export Morphine, periplasmatic, no gene assigned.
- Morphine [extracellular space] <=> Morphine [periplasm]. Morphine diffusion extracellular to periplasm, no gene assigned.
- methanesulfonate [extracellular space] <=> methanesulfonate [periplasm]. methanesulfonate diffusion extracellular to periplasm, no gene assigned.
- ATP [cytosol] + H2O [cytosol] + methanesulfonate [periplasm] => ADP [cytosol] + H+ [cytosol] + methanesulfonate [cytosol] + phosphate [cytosol]. methanesulfonate transport via ABC system (periplasm), periplasmatic, no gene assigned.
- 5-Methyltetrahydrofolate [cytosol] => 5-Methyltetrahydrofolate [periplasm]. Transport of Thf, Extracellular , periplasmatic, no gene assigned.
- Metronidazole Beta-D-Glucuronide [extracellular space] <=> Metronidazole Beta-D-Glucuronide [periplasm]. Metronidazole Beta-D-Glucuronide diffusion extracellular to periplasm, no gene assigned.
- H+ [periplasm] + Metronidazole Beta-D-Glucuronide [periplasm] => H+ [cytosol] + Metronidazole Beta-D-Glucuronide [cytosol]. Glucuronate transport in via proton symport Metronidazole Beta-D-Glucuronide, periplasmatic, no gene assigned.
- Metronidazole [cytosol] => Metronidazole [periplasm]. beta-glucuronidase reaction product export Metronidazole, periplasmatic, no gene assigned.
- Metronidazole [extracellular space] <=> Metronidazole [periplasm]. Metronidazole diffusion extracellular to periplasm, no gene assigned.
- Sodium [extracellular space] <=> Sodium [periplasm]. Sodium diffusion extracellular to periplasm, no gene assigned.
- H+ [cytosol] + Nicotinate [cytosol] <=> H+ [periplasm] + Nicotinate [periplasm]. Nicotinic acid transport by proton symport reversible, periplasmatic, no gene assigned.
- Nicotinate [extracellular space] <=> Nicotinate [periplasm]. Nicotinate diffusion extracellular to periplasm, no gene assigned.
- H+ [periplasm] + Sodium [cytosol] <=> H+ [cytosol] + Sodium [periplasm]. Sodium Proton Antiporter (H:Na Is 1:1), periplasmatic, no gene assigned.
- H+ [cytosol] + Nicotinamide [cytosol] <=> H+ [periplasm] + Nicotinamide [periplasm]. Nicotinamide transport by proton symport reversible, periplasmatic, no gene assigned.
- Nicotinamide [extracellular space] <=> Nicotinamide [periplasm]. Nicotinamide diffusion extracellular to periplasm, no gene assigned.
- Nitrosochloramphenicol [extracellular space] <=> Nitrosochloramphenicol [periplasm]. Nitrosochloramphenicol diffusion extracellular to periplasm, no gene assigned.
- Ammonium [periplasm] <=> Ammonium [cytosol]. Transport of Ammonium ion, periplasmatic, no gene assigned.
- Ammonium [extracellular space] <=> Ammonium [periplasm]. Ammonium diffusion extracellular to periplasm, no gene assigned.
- NMN [extracellular space] <=> NMN [periplasm]. NMN diffusion extracellular to periplasm, no gene assigned.
- NMN [periplasm] => NMN [cytosol]. NMN permease, periplasmatic, no gene assigned.
- Nitrite [extracellular space] <=> Nitrite [periplasm]. Nitrite diffusion extracellular to periplasm, no gene assigned.
- H+ [periplasm] + Nitrite [periplasm] => H+ [cytosol] + Nitrite [cytosol]. nitrite transport in via proton symport, irreversible, periplasmatic, no gene assigned.
- Nitrite [cytosol] + Nitrate [periplasm] => Nitrite [periplasm] + Nitrate [cytosol]. nitrate transport in via nitrite antiport, periplasmatic, no gene assigned.
- Nitrate [extracellular space] <=> Nitrate [periplasm]. Nitrate diffusion extracellular to periplasm, no gene assigned.
- ATP [cytosol] + H2O [cytosol] + Nitrate [periplasm] => ADP [cytosol] + H+ [cytosol] + Nitrate [cytosol] + phosphate [cytosol]. nitrate transport via ABC system, periplasmatic (EC 3.6.3.26), no gene assigned.
- Nisoldipine (M5) Glucuronide [extracellular space] <=> Nisoldipine (M5) Glucuronide [periplasm]. Nisoldipine (M5) Glucuronide diffusion extracellular to periplasm, no gene assigned.
- H+ [periplasm] + Nisoldipine (M5) Glucuronide [periplasm] => H+ [cytosol] + Nisoldipine (M5) Glucuronide [cytosol]. Glucuronate transport in via proton symport Nisoldipine (M5) Glucuronide, periplasmatic, no gene assigned.
- Nisoldipine (M5) [cytosol] => Nisoldipine (M5) [periplasm]. beta-glucuronidase reaction product export Nisoldipine (M5), periplasmatic, no gene assigned.
- Nisoldipine (M5) [extracellular space] <=> Nisoldipine (M5) [periplasm]. Nisoldipine (M5) diffusion extracellular to periplasm, no gene assigned.
- Norverapamil Glucuronide [extracellular space] <=> Norverapamil Glucuronide [periplasm]. Norverapamil Glucuronide diffusion extracellular to periplasm, no gene assigned.
- H+ [periplasm] + Norverapamil Glucuronide [periplasm] => H+ [cytosol] + Norverapamil Glucuronide [cytosol]. Glucuronate transport in via proton symport Norverapamil Glucuronide, periplasmatic, no gene assigned.
- Norverapamil [extracellular space] <=> Norverapamil [periplasm]. Norverapamil diffusion extracellular to periplasm, no gene assigned.
- Nitrazepam, Benzalin, Neozepam [extracellular space] <=> Nitrazepam, Benzalin, Neozepam [periplasm]. Nitrazepam, Benzalin, Neozepam diffusion extracellular to periplasm, no gene assigned.
- N-Hydroxylated Phenacetin Glucuronide [extracellular space] <=> N-Hydroxylated Phenacetin Glucuronide [periplasm]. N-Hydroxylated Phenacetin Glucuronide diffusion extracellular to periplasm, no gene assigned.
- N-Hydroxylated Phenacetin Glucuronide [periplasm] + H+ [periplasm] => N-Hydroxylated Phenacetin Glucuronide [cytosol] + H+ [cytosol]. Glucuronate transport in via proton symport N-Hydroxylated Phenacetin Glucuronide, periplasmatic, no gene assigned.
- N-Hydroxylated Phenacetin [cytosol] => N-Hydroxylated Phenacetin [periplasm]. beta-glucuronidase reaction product export N-Hydroxylated Phenacetin, periplasmatic, no gene assigned.
- N-Hydroxylated Phenacetin [extracellular space] <=> N-Hydroxylated Phenacetin [periplasm]. N-Hydroxylated Phenacetin diffusion extracellular to periplasm, no gene assigned.
- O2 [periplasm] => O2 [cytosol]. O2 transport in via diffusion, periplasmatic, no gene assigned.
- O2 [extracellular space] <=> O2 [periplasm]. O2 diffusion extracellular to periplasm, no gene assigned.
- octadecanoate (n-C18:0) [extracellular space] <=> octadecanoate (n-C18:0) [periplasm]. octadecanoate (n-C18:0) diffusion extracellular to periplasm, no gene assigned.
- H+ [periplasm] + octadecanoate (n-C18:0) [periplasm] => H+ [cytosol] + octadecanoate (n-C18:0) [cytosol]. Octadecanoate transport via proton symport, periplasmatic, no gene assigned.
- O-Desmethylepigalantamine Glucuronide [extracellular space] <=> O-Desmethylepigalantamine Glucuronide [periplasm]. O-Desmethylepigalantamine Glucuronide diffusion extracellular to periplasm, no gene assigned.
- H+ [periplasm] + O-Desmethylepigalantamine Glucuronide [periplasm] => H+ [cytosol] + O-Desmethylepigalantamine Glucuronide [cytosol]. Glucuronate transport in via proton symport O-Desmethylepigalantamine Glucuronide, periplasmatic, no gene assigned.
- O-Desmethylepigalantamine [cytosol] => O-Desmethylepigalantamine [periplasm]. beta-glucuronidase reaction product export O-Desmethylepigalantamine, periplasmatic, no gene assigned.
- O-Desmethylepigalantamine [extracellular space] <=> O-Desmethylepigalantamine [periplasm]. O-Desmethylepigalantamine diffusion extracellular to periplasm, no gene assigned.
- O-Desmethylgalantamine Glucuronide [extracellular space] <=> O-Desmethylgalantamine Glucuronide [periplasm]. O-Desmethylgalantamine Glucuronide diffusion extracellular to periplasm, no gene assigned.
- H+ [periplasm] + O-Desmethylgalantamine Glucuronide [periplasm] => H+ [cytosol] + O-Desmethylgalantamine Glucuronide [cytosol]. Glucuronate transport in via proton symport O-Desmethylgalantamine Glucuronide, periplasmatic, no gene assigned.
- O-Desmethylgalantamine [cytosol] => O-Desmethylgalantamine [periplasm]. beta-glucuronidase reaction product export O-Desmethylgalantamine, periplasmatic, no gene assigned.
- O-Desmethylgalantamine [extracellular space] <=> O-Desmethylgalantamine [periplasm]. O-Desmethylgalantamine diffusion extracellular to periplasm, no gene assigned.
- Etravarine Monohydroxylated Glucuronide (M7) [extracellular space] <=> Etravarine Monohydroxylated Glucuronide (M7) [periplasm]. Etravarine Monohydroxylated Glucuronide (M7) diffusion extracellular to periplasm, no gene assigned.
- H+ [periplasm] + Etravarine Monohydroxylated Glucuronide (M7) [periplasm] => H+ [cytosol] + Etravarine Monohydroxylated Glucuronide (M7) [cytosol]. Glucuronate transport in via proton symport Etravarine Monohydroxylated Glucuronide (M7), periplasmatic, no gene assigned.
- Etravarine Monohydroxylated (M1, M2, M3) [cytosol] => Etravarine Monohydroxylated (M1, M2, M3) [periplasm]. beta-glucuronidase reaction product export Etravarine Monohydroxylated (M1  M2  M3), periplasmatic, no gene assigned.
- Etravarine Monohydroxylated (M1, M2, M3) [extracellular space] <=> Etravarine Monohydroxylated (M1, M2, M3) [periplasm]. Etravarine Monohydroxylated (M1, M2, M3) diffusion extracellular to periplasm, no gene assigned.
- Phenobarbital O-Glucuronide [extracellular space] <=> Phenobarbital O-Glucuronide [periplasm]. Phenobarbital O-Glucuronide diffusion extracellular to periplasm, no gene assigned.
- H+ [periplasm] + Phenobarbital O-Glucuronide [periplasm] => H+ [cytosol] + Phenobarbital O-Glucuronide [cytosol]. Glucuronate transport in via proton symport Phenobarbital O-Glucuronide, periplasmatic, no gene assigned.
- P-Hydroxyphenobarbital [cytosol] => P-Hydroxyphenobarbital [periplasm]. beta-glucuronidase reaction product export P-Hydroxyphenobarbital, periplasmatic, no gene assigned.
- P-Hydroxyphenobarbital [extracellular space] <=> P-Hydroxyphenobarbital [periplasm]. P-Hydroxyphenobarbital diffusion extracellular to periplasm, no gene assigned.
- phenylacetate [extracellular space] <=> phenylacetate [periplasm]. phenylacetate diffusion extracellular to periplasm, no gene assigned.
- H+ [periplasm] + phenylacetate [periplasm] <=> H+ [cytosol] + phenylacetate [cytosol]. phenylacetate transport in via proton symporter, periplasmatic, no gene assigned.
- Lead [extracellular space] <=> Lead [periplasm]. Lead diffusion extracellular to periplasm, no gene assigned.
- ATP [cytosol] + H2O [cytosol] + Lead [cytosol] => ADP [cytosol] + H+ [cytosol] + Lead [periplasm] + phosphate [cytosol]. Lead (Pb+2) ABC transporter, periplasmatic, no gene assigned.
- p-Cresol [extracellular space] <=> p-Cresol [periplasm]. p-Cresol diffusion extracellular to periplasm, no gene assigned.
- H+ [periplasm] + p-Cresol [periplasm] <=> H+ [cytosol] + p-Cresol [cytosol]. p-cresol transport via proton symport, periplasmatic, no gene assigned.
- Protoheme [extracellular space] <=> Protoheme [periplasm]. Protoheme diffusion extracellular to periplasm, no gene assigned.
- ATP [cytosol] + H2O [cytosol] + Protoheme [periplasm] => ADP [cytosol] + H+ [cytosol] + Protoheme [cytosol] + phosphate [cytosol]. Heme transport via ABC system, periplasmatic, no gene assigned.
- L-phenylalanine [extracellular space] <=> L-phenylalanine [periplasm]. L-phenylalanine diffusion extracellular to periplasm, no gene assigned.
- H+ [periplasm] + L-phenylalanine [periplasm] => H+ [cytosol] + L-phenylalanine [cytosol]. L-phenylalanine transport via proton symport, periplasmatic, no gene assigned.
- L-phenylalanine [periplasm] <=> L-phenylalanine [cytosol]. Transport of L-Phenylalanine  via Diffusion, periplasmatic, no gene assigned.
- 3-(3-Hydroxyphenyl)Propionate Glucuronide [extracellular space] <=> 3-(3-Hydroxyphenyl)Propionate Glucuronide [periplasm]. 3-(3-Hydroxyphenyl)Propionate Glucuronide diffusion extracellular to periplasm, no gene assigned.
- H+ [periplasm] + 3-(3-Hydroxyphenyl)Propionate Glucuronide [periplasm] => H+ [cytosol] + 3-(3-Hydroxyphenyl)Propionate Glucuronide [cytosol]. Glucuronate transport in via proton symport 3-(3-Hydroxyphenyl)Propionate Glucuronide, periplasmatic, no gene assigned.
- p-hydroxyphenylpropionic acid [cytosol] => p-hydroxyphenylpropionic acid [periplasm]. beta-glucuronidase reaction product export 3-(3-hydroxyphenyl)propionate, periplasmatic, no gene assigned.
- p-hydroxyphenylpropionic acid [extracellular space] <=> p-hydroxyphenylpropionic acid [periplasm]. p-hydroxyphenylpropionic acid diffusion extracellular to periplasm, no gene assigned.
- Phenacetin Glucuronide [extracellular space] <=> Phenacetin Glucuronide [periplasm]. Phenacetin Glucuronide diffusion extracellular to periplasm, no gene assigned.
- H+ [periplasm] + Phenacetin Glucuronide [periplasm] => H+ [cytosol] + Phenacetin Glucuronide [cytosol]. Glucuronate transport in via proton symport Phenacetin Glucuronide, periplasmatic, no gene assigned.
- Pimelate [extracellular space] <=> Pimelate [periplasm]. Pimelate diffusion extracellular to periplasm, no gene assigned.
- Pimelate [periplasm] <=> Pimelate [cytosol]. pimelate transport via diffusion, reversible, periplasmatic, no gene assigned.
- ATP [cytosol] + H2O [cytosol] + phosphate [periplasm] => ADP [cytosol] + H+ [cytosol] + 2 phosphate [cytosol]. phosphate transport via ABC system, periplasmatic, no gene assigned.
- H+ [periplasm] + phosphate [periplasm] => H+ [cytosol] + phosphate [cytosol]. PIt6b irreversible, periplasmatic, no gene assigned.
- 3 Sodium [periplasm] + phosphate [periplasm] => 3 Sodium [cytosol] + phosphate [cytosol]. PIt7ir, periplasmatic, no gene assigned.
- phosphate [extracellular space] <=> phosphate [periplasm]. hydrogenphosphate diffusion extracellular to periplasm, no gene assigned.
- (R)-Pantothenate [extracellular space] <=> (R)-Pantothenate [periplasm]. (R)-Pantothenate diffusion extracellular to periplasm, no gene assigned.
- Sodium [periplasm] + (R)-Pantothenate [periplasm] => Sodium [cytosol] + (R)-Pantothenate [cytosol]. Pantothenate sodium symporter, periplasmatic, no gene assigned.
- H+ [cytosol] + Propionate [cytosol] <=> H+ [periplasm] + Propionate [periplasm]. Propionate transport via proton symport reversible, periplasmatic, no gene assigned.
- Propionate [extracellular space] <=> Propionate [periplasm]. propionate diffusion extracellular to periplasm, no gene assigned.
- H+ [cytosol] + Diphosphate [cytosol] => H+ [periplasm] + Diphosphate [periplasm]. Diphosphate export via proton symport, periplasmatic, no gene assigned.
- Diphosphate [extracellular space] <=> Diphosphate [periplasm]. Diphosphate diffusion extracellular to periplasm, no gene assigned.
- Phenylpropanoate [extracellular space] <=> Phenylpropanoate [periplasm]. Phenylpropanoate diffusion extracellular to periplasm, no gene assigned.
- H+ [periplasm] + Phenylpropanoate [periplasm] <=> H+ [cytosol] + Phenylpropanoate [cytosol]. 3-phenylpropionate transport via proton symport, reversible, periplasmatic, no gene assigned.
- Probenecid Acyl Beta-D-Glucuronide [extracellular space] <=> Probenecid Acyl Beta-D-Glucuronide [periplasm]. Probenecid Acyl Beta-D-Glucuronide diffusion extracellular to periplasm, no gene assigned.
- H+ [periplasm] + Probenecid Acyl Beta-D-Glucuronide [periplasm] => H+ [cytosol] + Probenecid Acyl Beta-D-Glucuronide [cytosol]. Glucuronate transport in via proton symport Probenecid Acyl Beta-D-Glucuronide, periplasmatic, no gene assigned.
- Probenecid [cytosol] => Probenecid [periplasm]. beta-glucuronidase reaction product export Probenecid, periplasmatic, no gene assigned.
- Probenecid [extracellular space] <=> Probenecid [periplasm]. Probenecid diffusion extracellular to periplasm, no gene assigned.
- Prontosil Glucuronide [extracellular space] <=> Prontosil Glucuronide [periplasm]. Prontosil Glucuronide diffusion extracellular to periplasm, no gene assigned.
- H+ [periplasm] + Prontosil Glucuronide [periplasm] => H+ [cytosol] + Prontosil Glucuronide [cytosol]. Glucuronate transport in via proton symport Prontosil Glucuronide, periplasmatic, no gene assigned.
- Prontosil [cytosol] => Prontosil [periplasm]. beta-glucuronidase reaction product export Prontosil, periplasmatic, no gene assigned.
- Prontosil [extracellular space] <=> Prontosil [periplasm]. Prontosil diffusion extracellular to periplasm, no gene assigned.
- Propranolol Glucuronide [extracellular space] <=> Propranolol Glucuronide [periplasm]. Propranolol Glucuronide diffusion extracellular to periplasm, no gene assigned.
- H+ [periplasm] + Propranolol Glucuronide [periplasm] => H+ [cytosol] + Propranolol Glucuronide [cytosol]. Glucuronate transport in via proton symport Propranolol Glucuronide, periplasmatic, no gene assigned.
- Propranolol [cytosol] => Propranolol [periplasm]. beta-glucuronidase reaction product export Propranolol, periplasmatic, no gene assigned.
- Propranolol [extracellular space] <=> Propranolol [periplasm]. Propranolol diffusion extracellular to periplasm, no gene assigned.
- L-proline [extracellular space] <=> L-proline [periplasm]. L-proline diffusion extracellular to periplasm, no gene assigned.
- L-proline [periplasm] <=> L-proline [cytosol]. Transport of Proline via Pat4, periplasmatic, no gene assigned.
- ATP [cytosol] + H2O [cytosol] + L-proline [periplasm] => ADP [cytosol] + H+ [cytosol] + phosphate [cytosol] + L-proline [cytosol]. L-proline transport via ABC system, periplasmatic, no gene assigned.
- H+ [periplasm] + L-proline [periplasm] => H+ [cytosol] + L-proline [cytosol]. L proline transport in via proton symport, periplasmatic, no gene assigned.
- Sodium [periplasm] + L-proline [periplasm] => Sodium [cytosol] + L-proline [cytosol]. Na+/Proline-L Symporter, periplasmatic, no gene assigned.
- Paroxetine Mii Glucuronide [extracellular space] <=> Paroxetine Mii Glucuronide [periplasm]. Paroxetine Mii Glucuronide diffusion extracellular to periplasm, no gene assigned.
- H+ [periplasm] + Paroxetine Mii Glucuronide [periplasm] => H+ [cytosol] + Paroxetine Mii Glucuronide [cytosol]. Glucuronate transport in via proton symport Paroxetine Mii Glucuronide, periplasmatic, no gene assigned.
- Paroxetine Mii [cytosol] => Paroxetine Mii [periplasm]. beta-glucuronidase reaction product export Paroxetine Mii, periplasmatic, no gene assigned.
- Paroxetine Mii [extracellular space] <=> Paroxetine Mii [periplasm]. Paroxetine Mii diffusion extracellular to periplasm, no gene assigned.
- Paroxetine Mi Glucuronide [extracellular space] <=> Paroxetine Mi Glucuronide [periplasm]. Paroxetine Mi Glucuronide diffusion extracellular to periplasm, no gene assigned.
- H+ [periplasm] + Paroxetine Mi Glucuronide [periplasm] => H+ [cytosol] + Paroxetine Mi Glucuronide [cytosol]. Glucuronate transport in via proton symport Paroxetine Mi Glucuronide, periplasmatic, no gene assigned.
- Paroxetine Mi [cytosol] => Paroxetine Mi [periplasm]. beta-glucuronidase reaction product export Paroxetine Mi, periplasmatic, no gene assigned.
- Paroxetine Mi [extracellular space] <=> Paroxetine Mi [periplasm]. Paroxetine Mi diffusion extracellular to periplasm, no gene assigned.
- pitavastatin-glucuronide [extracellular space] <=> pitavastatin-glucuronide [periplasm]. pitavastatin-glucuronide diffusion extracellular to periplasm, no gene assigned.
- H+ [periplasm] + pitavastatin-glucuronide [periplasm] => H+ [cytosol] + pitavastatin-glucuronide [cytosol]. Glucuronate transport in via proton symport pitavastatin-glucuronide, periplasmatic, no gene assigned.
- pitavastatin [cytosol] => pitavastatin [periplasm]. beta-glucuronidase reaction product export pitavastatin, periplasmatic, no gene assigned.
- pitavastatin [extracellular space] <=> pitavastatin [periplasm]. pitavastatin diffusion extracellular to periplasm, no gene assigned.
- pravastatin glucuronide [extracellular space] <=> pravastatin glucuronide [periplasm]. pravastatin glucuronide diffusion extracellular to periplasm, no gene assigned.
- H+ [periplasm] + pravastatin glucuronide [periplasm] => H+ [cytosol] + pravastatin glucuronide [cytosol]. Glucuronate transport in via proton symport pravastatin glucuronide, periplasmatic, no gene assigned.
- pravastatin [cytosol] => pravastatin [periplasm]. beta-glucuronidase reaction product export pravastatin, periplasmatic, no gene assigned.
- pravastatin [extracellular space] <=> pravastatin [periplasm]. pravastatin diffusion extracellular to periplasm, no gene assigned.
- Pyridoxamine [extracellular space] <=> Pyridoxamine [periplasm]. Pyridoxamine diffusion extracellular to periplasm, no gene assigned.
- ATP [cytosol] + H2O [cytosol] + Pyridoxamine [periplasm] => ADP [cytosol] + H+ [cytosol] + phosphate [cytosol] + Pyridoxamine [cytosol]. Pyridoxamine transport via ECF transporter, periplasmatic, no gene assigned.
- Pyridoxine [extracellular space] <=> Pyridoxine [periplasm]. Pyridoxine diffusion extracellular to periplasm, no gene assigned.
- ATP [cytosol] + H2O [cytosol] + Pyridoxine [periplasm] => ADP [cytosol] + H+ [cytosol] + phosphate [cytosol] + Pyridoxine [cytosol]. Pyridoxine transport via ECF transporter, periplasmatic, no gene assigned.
- Pyridoxal [extracellular space] <=> Pyridoxal [periplasm]. Pyridoxal diffusion extracellular to periplasm, no gene assigned.
- ATP [cytosol] + H2O [cytosol] + Pyridoxal [periplasm] => ADP [cytosol] + H+ [cytosol] + phosphate [cytosol] + Pyridoxal [cytosol]. Pyridoxal transport via ECF transporter, periplasmatic, no gene assigned.
- Ubiquinone-8 [extracellular space] <=> Ubiquinone-8 [periplasm]. Ubiquinone-8 diffusion extracellular to periplasm, no gene assigned.
- Lactam N-Glucuronide Of R406 [extracellular space] <=> Lactam N-Glucuronide Of R406 [periplasm]. Lactam N-Glucuronide Of R406 diffusion extracellular to periplasm, no gene assigned.
- H+ [periplasm] + Lactam N-Glucuronide Of R406 [periplasm] => H+ [cytosol] + Lactam N-Glucuronide Of R406 [cytosol]. Glucuronate transport in via proton symport Lactam N-Glucuronide Of R406, periplasmatic, no gene assigned.
- R406 [cytosol] => R406 [periplasm]. beta-glucuronidase reaction product export R406, periplasmatic, no gene assigned.
- R406 [extracellular space] <=> R406 [periplasm]. R406 diffusion extracellular to periplasm, no gene assigned.
- Glucuronide R529 [extracellular space] <=> Glucuronide R529 [periplasm]. Glucuronide R529 diffusion extracellular to periplasm, no gene assigned.
- H+ [periplasm] + Glucuronide R529 [periplasm] => H+ [cytosol] + Glucuronide R529 [cytosol]. Glucuronate transport in via proton symport Glucuronide R529, periplasmatic, no gene assigned.
- R529 [cytosol] => R529 [periplasm]. beta-glucuronidase reaction product export R529, periplasmatic, no gene assigned.
- R529 [extracellular space] <=> R529 [periplasm]. R529 diffusion extracellular to periplasm, no gene assigned.
- R788 (Fostamatinib) [extracellular space] <=> R788 (Fostamatinib) [periplasm]. R788 (Fostamatinib) diffusion extracellular to periplasm, no gene assigned.
- regorafenib-N-ß-glucuronide [extracellular space] <=> regorafenib-N-ß-glucuronide [periplasm]. regorafenib-N-?î?Ö-glucuronide diffusion extracellular to periplasm, no gene assigned.
- H+ [periplasm] + regorafenib-N-ß-glucuronide [periplasm] => H+ [cytosol] + regorafenib-N-ß-glucuronide [cytosol]. Glucuronate transport in via proton symport regorafenib-glucuronide, periplasmatic, no gene assigned.
- Regorafenib [cytosol] => Regorafenib [periplasm]. beta-glucuronidase reaction product export regorafenib, periplasmatic, no gene assigned.
- Regorafenib [extracellular space] <=> Regorafenib [periplasm]. Regorafenib diffusion extracellular to periplasm, no gene assigned.
- Repaglinide Acyl-Beta-D-Glucuronide [extracellular space] <=> Repaglinide Acyl-Beta-D-Glucuronide [periplasm]. Repaglinide Acyl-Beta-D-Glucuronide diffusion extracellular to periplasm, no gene assigned.
- H+ [periplasm] + Repaglinide Acyl-Beta-D-Glucuronide [periplasm] => H+ [cytosol] + Repaglinide Acyl-Beta-D-Glucuronide [cytosol]. Glucuronate transport in via proton symport Repaglinide Acyl-Beta-D-Glucuronide, periplasmatic, no gene assigned.
- Repaglinide [cytosol] => Repaglinide [periplasm]. beta-glucuronidase reaction product export Repaglinide, periplasmatic, no gene assigned.
- Repaglinide [extracellular space] <=> Repaglinide [periplasm]. Repaglinide diffusion extracellular to periplasm, no gene assigned.
- Riboflavin [extracellular space] <=> Riboflavin [periplasm]. Riboflavin diffusion extracellular to periplasm, no gene assigned.
- H+ [periplasm] + Riboflavin [periplasm] <=> H+ [cytosol] + Riboflavin [cytosol]. riboflavin transport in via proton symport reversible, periplasmatic, no gene assigned.
- D-ribose [extracellular space] <=> D-ribose [periplasm]. D-ribose diffusion extracellular to periplasm, no gene assigned.
- ATP [cytosol] + H2O [cytosol] + D-ribose [periplasm] => ADP [cytosol] + H+ [cytosol] + phosphate [cytosol] + D-ribose [cytosol]. D-ribose transport via ABC system, periplasmatic (EC 3.6.3.17), no gene assigned.
- ATP [cytosol] + H2O [cytosol] + D-ribose [cytosol] => ADP [cytosol] + H+ [cytosol] + phosphate [cytosol] + D-ribose [periplasm]. D-ribose transport out via ABC system, periplasmatic, no gene assigned.
- L-Rhamnose [extracellular space] <=> L-Rhamnose [periplasm]. L-Rhamnose diffusion extracellular to periplasm, no gene assigned.
- H+ [periplasm] + L-Rhamnose [periplasm] <=> H+ [cytosol] + L-Rhamnose [cytosol]. L-rhamnose transport via proton symport, periplasmatic, no gene assigned.
- SKF 104557 Carbamyl Glucuronide [extracellular space] <=> SKF 104557 Carbamyl Glucuronide [periplasm]. SKF 104557 Carbamyl Glucuronide diffusion extracellular to periplasm, no gene assigned.
- H+ [periplasm] + SKF 104557 Carbamyl Glucuronide [periplasm] => H+ [cytosol] + SKF 104557 Carbamyl Glucuronide [cytosol]. Glucuronate transport in via proton symport SKF 104557 Carbamyl Glucuronide, periplasmatic, no gene assigned.
- SKF 104557 (N-Despropyl Ropinirole) [cytosol] => SKF 104557 (N-Despropyl Ropinirole) [periplasm]. beta-glucuronidase reaction product export SKF 104557  (N-Despropyl Ropinirole), periplasmatic, no gene assigned.
- SKF 104557 (N-Despropyl Ropinirole) [extracellular space] <=> SKF 104557 (N-Despropyl Ropinirole) [periplasm]. SKF 104557  (N-Despropyl Ropinirole) diffusion extracellular to periplasm, no gene assigned.
- SKF 96990 Glucuronide [extracellular space] <=> SKF 96990 Glucuronide [periplasm]. SKF 96990 Glucuronide diffusion extracellular to periplasm, no gene assigned.
- H+ [periplasm] + SKF 96990 Glucuronide [periplasm] => H+ [cytosol] + SKF 96990 Glucuronide [cytosol]. Glucuronate transport in via proton symport SKF 96990 Glucuronide, periplasmatic, no gene assigned.
- SKF 96990 [cytosol] => SKF 96990 [periplasm]. beta-glucuronidase reaction product export SKF 96990, periplasmatic, no gene assigned.
- SKF 96990 [extracellular space] <=> SKF 96990 [periplasm]. SKF 96990 diffusion extracellular to periplasm, no gene assigned.
- SKF 89124 Glucuronide [extracellular space] <=> SKF 89124 Glucuronide [periplasm]. SKF 89124 Glucuronide diffusion extracellular to periplasm, no gene assigned.
- H+ [periplasm] + SKF 89124 Glucuronide [periplasm] => H+ [cytosol] + SKF 89124 Glucuronide [cytosol]. Glucuronate transport in via proton symport SKF 89124 Glucuronide, periplasmatic, no gene assigned.
- Hydroxy Ropinirole [cytosol] => Hydroxy Ropinirole [periplasm]. beta-glucuronidase reaction product export Hydroxy Ropinirole, periplasmatic, no gene assigned.
- Hydroxy Ropinirole [extracellular space] <=> Hydroxy Ropinirole [periplasm]. Hydroxy Ropinirole diffusion extracellular to periplasm, no gene assigned.
- rosuvastatin-glucuronide [extracellular space] <=> rosuvastatin-glucuronide [periplasm]. rosuvastatin-glucuronide diffusion extracellular to periplasm, no gene assigned.
- H+ [periplasm] + rosuvastatin-glucuronide [periplasm] => H+ [cytosol] + rosuvastatin-glucuronide [cytosol]. Glucuronate transport in via proton symport rosuvastatin-glucuronide, periplasmatic, no gene assigned.
- rosuvastatin [cytosol] => rosuvastatin [periplasm]. beta-glucuronidase reaction product export rosuvastatin, periplasmatic, no gene assigned.
- rosuvastatin [extracellular space] <=> rosuvastatin [periplasm]. rosuvastatin diffusion extracellular to periplasm, no gene assigned.
- R-6-Hydroxywarfarin Glucuronate [extracellular space] <=> R-6-Hydroxywarfarin Glucuronate [periplasm]. R-6-Hydroxywarfarin Glucuronate diffusion extracellular to periplasm, no gene assigned.
- R-6-Hydroxywarfarin Glucuronate [periplasm] + H+ [periplasm] => R-6-Hydroxywarfarin Glucuronate [cytosol] + H+ [cytosol]. Glucuronate transport in via proton symport R-6-Hydroxywarfarin Glucuronate, periplasmatic, no gene assigned.
- R-6-Hydroxywarfarin [cytosol] => R-6-Hydroxywarfarin [periplasm]. beta-glucuronidase reaction product export R-6-Hydroxywarfarin, periplasmatic, no gene assigned.
- R-6-Hydroxywarfarin [extracellular space] <=> R-6-Hydroxywarfarin [periplasm]. R-6-Hydroxywarfarin diffusion extracellular to periplasm, no gene assigned.
- R-7-Hydroxy Warfarin Glucuronate [extracellular space] <=> R-7-Hydroxy Warfarin Glucuronate [periplasm]. R-7-Hydroxy Warfarin Glucuronate diffusion extracellular to periplasm, no gene assigned.
- R-7-Hydroxy Warfarin Glucuronate [periplasm] + H+ [periplasm] => R-7-Hydroxy Warfarin Glucuronate [cytosol] + H+ [cytosol]. Glucuronate transport in via proton symport R-7-Hydroxy Warfarin Glucuronate, periplasmatic, no gene assigned.
- R-7-Hydroxywarfarin [cytosol] => R-7-Hydroxywarfarin [periplasm]. beta-glucuronidase reaction product export R-7-Hydroxywarfarin, periplasmatic, no gene assigned.
- R-7-Hydroxywarfarin [extracellular space] <=> R-7-Hydroxywarfarin [periplasm]. R-7-Hydroxywarfarin diffusion extracellular to periplasm, no gene assigned.
- R-8-Hydroxywarfarin Glucuronate [extracellular space] <=> R-8-Hydroxywarfarin Glucuronate [periplasm]. R-8-Hydroxywarfarin Glucuronate diffusion extracellular to periplasm, no gene assigned.
- R-8-Hydroxywarfarin Glucuronate [periplasm] + H+ [periplasm] => R-8-Hydroxywarfarin Glucuronate [cytosol] + H+ [cytosol]. Glucuronate transport in via proton symport R-8-Hydroxywarfarin Glucuronate, periplasmatic, no gene assigned.
- R-8-Hydroxywarfarin [cytosol] => R-8-Hydroxywarfarin [periplasm]. beta-glucuronidase reaction product export R-8-Hydroxywarfarin, periplasmatic, no gene assigned.
- R-8-Hydroxywarfarin [extracellular space] <=> R-8-Hydroxywarfarin [periplasm]. R-8-Hydroxywarfarin diffusion extracellular to periplasm, no gene assigned.
- Salicin [extracellular space] <=> Salicin [periplasm]. Salicin diffusion extracellular to periplasm, no gene assigned.
- Phosphoenolpyruvate [cytosol] + Salicin [periplasm] => Pyruvate [cytosol] + Salicin 6-phosphate [cytosol]. salicin transport via PEP:Pyr PTS, periplasmatic, no gene assigned.
- D-glucitol [extracellular space] <=> D-glucitol [periplasm]. D-glucitol diffusion extracellular to periplasm, no gene assigned.
- Phosphoenolpyruvate [cytosol] + D-glucitol [periplasm] => Pyruvate [cytosol] + D-Sorbitol 6-phosphate [cytosol]. D sorbitol transport via PEPPyr PTS, periplasmatic, no gene assigned.
- Sb-611855 (Intermediate Of M3) [cytosol] => Sb-611855 (Intermediate Of M3) [periplasm]. beta-glucuronidase reaction product export Sb-611855 (Intermediate Of M3), periplasmatic, no gene assigned.
- Sb-611855 (Intermediate Of M3) [extracellular space] <=> Sb-611855 (Intermediate Of M3) [periplasm]. Sb-611855 (Intermediate Of M3) diffusion extracellular to periplasm, no gene assigned.

Subsystem: Transport, periplasmatic